A KEGG organism pathway
Organism: Streptococcus suis S735 (serotype 2) (Prokaryotes > Bacteria > Bacilli > Streptococcus)
Projected from a reference pathway through KEGG orthologs, so not all of it need apply to this organism.

Genes
  YYK_02770: N-acetyl-beta-hexosaminidase [K12373; EC 3.2.1.52]
  YYK_08215: glycosyl hydrolase-like protein [K12373; EC 3.2.1.52]
  YYK_08225: glycosyl hydrolase, family 38 [K01191; EC 3.2.1.24]

Name of this pathway: Other glycan degradation - Streptococcus suis S735 (serotype 2)
KEGG pathway sup00511
Class: Metabolism > Glycan biosynthesis and metabolism
